A KEGG organism pathway
Organism: Lysobacter antibioticus 76 (Prokaryotes > Bacteria > other Gammaproteobacteria > Lysobacter)
Projected from a reference pathway through KEGG orthologs, so not all of it need apply to this organism.

Reactions
- Penicillin => 6-Aminopenicillanate. Penicillin + H2O <=> Carboxylate + 6-Aminopenicillanate (R02170, EC 3.5.1.11). Catalysed by penicillin G amidase: LA76x_1935, LA76x_2115, LA76x_2642.
- Penicillin => Penicilloic acid. Penicillin + H2O <=> Penicilloic acid (R06363, EC 3.5.2.6). Catalysed by beta-lactamase class A: blaL2 (LA76x_0889).

This pathway is Penicillin and cephalosporin biosynthesis - Lysobacter antibioticus 76.
KEGG pathway lab00311
Class: Metabolism > Biosynthesis of other secondary metabolites
